Biosynthesis of vancomycin group antibiotics in Schizosaccharomyces pombe (strain 972 / ATCC 24843)
Subsystem of Path2Models BMID000000140858, a genome-scale metabolic model of Schizosaccharomyces pombe (strain 972 / ATCC 24843). It holds 1 reaction and 1 gene.
The model assigns no subsystems; reactions are grouped by the KEGG pathway of their KEGG reaction, so a group may be only a fragment of its pathway. Arrows are two-way because the pipeline did not curate directions.

- H2O + dTDP-4-dehydro-6-deoxy-alpha-D-glucose <-> dTDP-alpha-D-glucose in the intracellular. dTDPglucose 4,6-hydro-lyase (EC 4.2.1.46), encoded by tgd1.